formaldehyde assimilation II (assimilatory RuMP Cycle) in Streptococcus equinus
Subsystem of Generated by homology with MetaCyc database (JunGeng/Microbiota-D3), a genome-scale metabolic model of Streptococcus equinus. It holds 6 reactions and 5 genes.

1. fructose-bisphosphate aldolase;fructose-1,6-bisphosphate aldolase;D-fructose-1,6-bisphosphate D-glyceraldehyde-3-phosphate-lyase (glycerone-phosphate-forming);fructose bisphosphate aldolase;D-fructose 1,6-bisphosphate aldolase (F16ALDOLASE-RXN), EC 4.1.2.13
   beta-D-fructose 1,6-bisphosphate <=> glycerone phosphate + D-glyceraldehyde 3-phosphate  (system)
   Genes: ACN0NP_RS06385
   Rhea 14732; KEGG R01068

2. transketolase;D-fructose 6-phosphate:D-glyceraldehyde-3-phosphate glycolaldehydetransferase (2TRANSKETO-RXN), EC 2.2.1.1
   D-erythrose 4-phosphate + D-xylulose 5-phosphate <=> beta-D-fructofuranose 6-phosphate + D-glyceraldehyde 3-phosphate  (system)
   Genes: WP_024344627.1
   Rhea 27629; KEGG R01830, R01067

3. 6-phosphofructokinase;6-phosphofructose kinase (6PFRUCTPHOS-RXN), EC 2.7.1.11
   ATP + beta-D-fructofuranose 6-phosphate => ADP + beta-D-fructose 1,6-bisphosphate + H+  (system)
   Genes: WP_039690839.1
   Rhea 16110; KEGG R00756

4. transketolase;sedoheptulose-7-phosphate:D-glyceraldehyde-3-phosphate glycoaldehyde transferase (1TRANSKETO-RXN), EC 2.2.1.1
   Sedoheptulose7-phosphate + D-glyceraldehyde 3-phosphate <=> ribose-5-phosphate + D-xylulose 5-phosphate  (system)
   Genes: WP_024344627.1
   Rhea 10511; KEGG R01641

5. ribose-5-phosphate isomerase;ribose-5-phosphate isomerase A;ribose 5-phosphate isomerase (RIB5PISOM-RXN), EC 5.3.1.6
   ribose-5-phosphate <=> D-ribulose 5-phosphate  (system)
   Genes: rpiA
   Rhea 14660; KEGG R01056

6. ribulose-phosphate 3-epimerase;ribulose phosphate 3-epimerase;pentose-5-phosphate 3-epimerase (RIBULP3EPIM-RXN), EC 5.1.3.1
   D-ribulose 5-phosphate <=> D-xylulose 5-phosphate  (system)
   Genes: WP_024343526.1
   Rhea 13680; KEGG R01529